Membrane Lipid Metabolism in an organism or community that the file does not name
Subsystem of P1_A10 (Mvgnu/glyclact), a genome-scale metabolic model of an organism or community that the file does not name. It holds 53 reactions and 16 genes.
The model file names no subsystems; reactions are grouped by the subsystem or pathway that their identifiers have in BiGG, VMH, KEGG or MetaCyc, so a group may be only a fragment of its pathway.

- FAD + Stearoyl-CoA (n-C18:0CoA) <=> FADH2 + Trans-Octadec-2-enoyl-CoA in the cytosol. Acyl-CoA dehydrogenase (octadecanoyl-CoA), encoded by BGGIACJH_03304.
- Octadecenoyl-CoA (n-C18:1CoA) <=> Trans-Octadec-2-enoyl-CoA in the cytosol. 3-cis-2-trans-enoyl-CoA isomerase (EC 5.3.3.8), encoded by BGGIACJH_04751.
- (S)-3-Hydroxyoctadecanoyl-CoA <=> H2O + Trans-Octadec-2-enoyl-CoA in the cytosol. 3-hydroxyacyl-CoA dehydratase (3-hydroxyoctadecanoyl-CoA) (EC 4.2.1.134, 4.2.1.17), encoded by BGGIACJH_00878 or BGGIACJH_04751.
- Tetradecenoyl-CoA (n-C14:1CoA) <=> Trans-Tetradec-2-enoyl-CoA in the cytosol. 3-cis-2-trans-enoyl-CoA isomerase (EC 5.3.3.8), encoded by BGGIACJH_04751.
- FAD + Tetradecanoyl-CoA (n-C14:0CoA) <=> FADH2 + Trans-Tetradec-2-enoyl-CoA in the cytosol. Acyl-CoA dehydrogenase (tetradecanoyl-CoA) (EC 1.3.3.6, 1.3.8.7, 1.3.8.8, 1.3.8.9, 1.3.99.-, 1.3.99.3), encoded by BGGIACJH_03304.
- (S)-3-Hydroxytetradecanoyl-CoA <=> H2O + Trans-Tetradec-2-enoyl-CoA in the cytosol. 3-hydroxyacyl-CoA dehydratase (3-hydroxytetradecanoyl-CoA) (EC 4.2.1.17, 4.2.1.74), encoded by BGGIACJH_00878 or BGGIACJH_04751.
- Hexadecenoyl-CoA (n-C16:1CoA) <=> Trans-Hexadec-2-enoyl-CoA in the cytosol. 3-cis-2-trans-enoyl-CoA isomerase (EC 5.3.3.8), encoded by BGGIACJH_04751.
- FAD + Palmitoyl-CoA (n-C16:0CoA) <=> FADH2 + Trans-Hexadec-2-enoyl-CoA in the cytosol. Acyl-CoA dehydrogenase (hexadecanoyl-CoA) (EC 1.3.3.6, 1.3.8.7, 1.3.8.8, 1.3.8.9, 1.3.99.-, 1.3.99.3), encoded by BGGIACJH_03304.
- (S)-3-Hydroxyhexadecanoyl-CoA <=> H2O + Trans-Hexadec-2-enoyl-CoA in the cytosol. 3-hydroxyacyl-CoA dehydratase (3-hydroxyhexadecanoyl-CoA) (EC 4.2.1.17, 4.2.1.74), encoded by BGGIACJH_00878 or BGGIACJH_04751.
- 3-Hydroxypentoyl-CoA <=> H2O + Pent-2-enoyl-CoA in the cytosol. 3-hydroxyacyl-CoA dehydratase (3-hydroxypentanoyl-CoA), no gene assigned.
- 3-Oxododecanoyl-CoA + CoA => Acetyl-CoA + Decanoyl-CoA (n-C10:0CoA) in the cytosol. 3-ketoacyl-CoA thiolase, encoded by BGGIACJH_00877 or BGGIACJH_04752.
- 2 Acetyl-CoA <=> Acetoacetyl-CoA + CoA in the cytosol. Acetyl-CoA C-acetyltransferase (EC 2.3.1.9), encoded by BGGIACJH_00877 or BGGIACJH_01605 or BGGIACJH_03451 or BGGIACJH_04094 or BGGIACJH_04752.
- Acetoacetyl-CoA + H+ + NADH <=> (S)-3-Hydroxybutanoyl-CoA + NAD+ in the cytosol. 3-hydroxyacyl-CoA dehydrogenase (acetoacetyl-CoA) (EC 1.1.1.35), encoded by BGGIACJH_00878 or BGGIACJH_04751.
- (S)-3-Hydroxybutanoyl-CoA <=> Crotonoyl-CoA + H2O in the cytosol. 3-hydroxyacyl-CoA dehydratase (3-hydroxybutanoyl-CoA) (EC 4.2.1.150, 4.2.1.17, 4.2.1.55), encoded by BGGIACJH_00878 or BGGIACJH_04751.
- (S)-3-Hydroxybutanoyl-CoA + NAD+ => Acetoacetyl-CoA + H+ + NADH in the cytosol. 3-hydroxyacyl-CoA dehydrogenase (acetoacetyl-CoA) (EC 1.1.1.35), encoded by BGGIACJH_00878 or BGGIACJH_04751.
- Acetoacetyl-CoA + CoA => 2 Acetyl-CoA in the cytosol. 3-ketoacyl-CoA thiolase (EC 2.3.1.9), encoded by BGGIACJH_00877 or BGGIACJH_04752.
- Acetyl-CoA + Butanoyl-CoA <=> 3-Oxohexanoyl-CoA + CoA in the cytosol. Acetyl-CoA C-acyltransferase (butanoyl-CoA) (r) (EC 2.3.1.16, 2.3.1.9), encoded by BGGIACJH_00877 or BGGIACJH_04752.
- 3-Oxohexanoyl-CoA + CoA => Acetyl-CoA + Butanoyl-CoA in the cytosol. 3-ketoacyl-CoA thiolase, encoded by BGGIACJH_00877 or BGGIACJH_04752.
- Acetyl-CoA + Hexanoyl-CoA (n-C6:0CoA) <=> 3-Oxooctanoyl-CoA + CoA in the cytosol. Acetyl-CoA C-acyltransferase (hexanoyl-CoA) (r) (EC 2.3.1.9), encoded by BGGIACJH_00877 or BGGIACJH_04752.
- 3-Oxooctanoyl-CoA + CoA => Acetyl-CoA + Hexanoyl-CoA (n-C6:0CoA) in the cytosol. 3-ketoacyl-CoA thiolase, encoded by BGGIACJH_00877 or BGGIACJH_04752.
- Acetyl-CoA + Octanoyl-CoA (n-C8:0CoA) <=> 3-Oxodecanoyl-CoA + CoA in the cytosol. Acetyl-CoA C-acyltransferase (octanoyl-CoA) (r) (EC 2.3.1.16, 2.3.1.9), encoded by BGGIACJH_00877 or BGGIACJH_04752.
- 3-Oxodecanoyl-CoA + CoA => Acetyl-CoA + Octanoyl-CoA (n-C8:0CoA) in the cytosol. 3-ketoacyl-CoA thiolase, encoded by BGGIACJH_00877 or BGGIACJH_04752.
- Acetyl-CoA + Decanoyl-CoA (n-C10:0CoA) <=> 3-Oxododecanoyl-CoA + CoA in the cytosol. Acetyl-CoA C-acyltransferase (decanoyl-CoA) (r) (EC 2.3.1.9), encoded by BGGIACJH_00877 or BGGIACJH_04752.
- 3-Oxododecanoyl-CoA + H+ + NADH <=> (S)-3-Hydroxydodecanoyl-CoA + NAD+ in the cytosol. 3-hydroxyacyl-CoA dehydrogenase (3-oxododecanoyl-CoA) (EC 1.1.1.211, 1.1.1.35), encoded by BGGIACJH_00878 or BGGIACJH_04751.
- (S)-3-Hydroxydodecanoyl-CoA <=> Trans-Dodec-2-enoyl-CoA + H2O in the cytosol. 3-hydroxyacyl-CoA dehydratase (3-hydroxydodecanoyl-CoA) (EC 4.2.1.17, 4.2.1.74), encoded by BGGIACJH_00878 or BGGIACJH_04751.
- Dodecanoyl-CoA (n-C12:0CoA) + FAD <=> Trans-Dodec-2-enoyl-CoA + FADH2 in the cytosol. Acyl-CoA dehydrogenase (dodecanoyl-CoA) (EC 1.3.3.6, 1.3.8.7, 1.3.8.8, 1.3.99.-, 1.3.99.3), encoded by BGGIACJH_03304.
- (S)-3-Hydroxydodecanoyl-CoA + NAD+ => 3-Oxododecanoyl-CoA + H+ + NADH in the cytosol. 3-hydroxyacyl-CoA dehydrogenase (3-oxododecanoyl-CoA) (EC 1.1.1.211, 1.1.1.35), encoded by BGGIACJH_00878 or BGGIACJH_04751.
- Acetyl-CoA + Dodecanoyl-CoA (n-C12:0CoA) <=> 3-Oxotetradecanoyl-CoA + CoA in the cytosol. Acetyl-CoA C-acyltransferase (dodecanoyl-CoA) (r) (EC 2.3.1.16, 2.3.1.9), encoded by BGGIACJH_00877 or BGGIACJH_04752.
- 3-Oxotetradecanoyl-CoA + CoA => Acetyl-CoA + Dodecanoyl-CoA (n-C12:0CoA) in the cytosol. 3-ketoacyl-CoA thiolase, encoded by BGGIACJH_00877 or BGGIACJH_04752.
- Acetyl-CoA + Tetradecanoyl-CoA (n-C14:0CoA) <=> 3-Oxohexadecanoyl-CoA + CoA in the cytosol. Acetyl-CoA C-acyltransferase (tetradecanoyl-CoA) (r) (EC 2.3.1.155, 2.3.1.16, 2.3.1.9), encoded by BGGIACJH_00877 or BGGIACJH_04752.
- 3-Oxohexadecanoyl-CoA + CoA => Acetyl-CoA + Tetradecanoyl-CoA (n-C14:0CoA) in the cytosol. 3-ketoacyl-CoA thiolase, encoded by BGGIACJH_00877 or BGGIACJH_04752.
- 3-Oxooctadecanoyl-CoA + CoA <=> Acetyl-CoA + Palmitoyl-CoA (n-C16:0CoA) in the cytosol. Acetyl-CoA acyltransferase (hexadecanoyl-CoA), (r), encoded by BGGIACJH_00877 or BGGIACJH_04752.
- Acetyl-CoA + ATP + Bicarbonate => ADP + H+ + Malonyl CoA + Phosphate in the cytosol. Acetyl-CoA carboxylase (EC 6.4.1.2), encoded by (BGGIACJH_02577 and BGGIACJH_02892) or (BGGIACJH_00895 and BGGIACJH_02577 and BGGIACJH_02578 and BGGIACJH_02892).
- Acyl carrier protein + Malonyl CoA <=> CoA + Malonyl-[acyl-carrier protein] in the cytosol. Malonyl-CoA-ACP transacylase (EC 2.3.1.-, 2.3.1.0, 2.3.1.39, 2.3.1.85, 2.3.1.86), encoded by BGGIACJH_01622 or BGGIACJH_01982 or (BGGIACJH_00658 and BGGIACJH_00660).
- 3-Oxohexadecanoyl-CoA + H+ + NADH <=> (S)-3-Hydroxyhexadecanoyl-CoA + NAD+ in the cytosol. 3-hydroxyacyl-CoA dehydrogenase (3-oxohexadecanoyl-CoA) (EC 1.1.1.211, 1.1.1.35), encoded by BGGIACJH_00878 or BGGIACJH_04751.
- (S)-3-Hydroxyhexadecanoyl-CoA + NAD+ => 3-Oxohexadecanoyl-CoA + H+ + NADH in the cytosol. 3-hydroxyacyl-CoA dehydrogenase (3-oxohexadecanoyl-CoA) (EC 1.1.1.211, 1.1.1.35), encoded by BGGIACJH_00878 or BGGIACJH_04751.
- 3-Oxotetradecanoyl-CoA + H+ + NADH <=> (S)-3-Hydroxytetradecanoyl-CoA + NAD+ in the cytosol. 3-hydroxyacyl-CoA dehydrogenase (3-oxotetradecanoyl-CoA) (EC 1.1.1.211, 1.1.1.35), encoded by BGGIACJH_00878 or BGGIACJH_04751.
- (S)-3-Hydroxytetradecanoyl-CoA + NAD+ => 3-Oxotetradecanoyl-CoA + H+ + NADH in the cytosol. 3-hydroxyacyl-CoA dehydrogenase (3-oxotetradecanoyl-CoA) (EC 1.1.1.211, 1.1.1.35), encoded by BGGIACJH_00878 or BGGIACJH_04751.
- FAD + Octanoyl-CoA (n-C8:0CoA) <=> FADH2 + Trans-Oct-2-enoyl-CoA in the cytosol. Acyl-CoA dehydrogenase (octanoyl-CoA) (EC 1.3.3.6, 1.3.8.7, 1.3.8.8, 1.3.99.-, 1.3.99.3), encoded by BGGIACJH_03304.
- (S)-3-Hydroxyoctanoyl-CoA <=> H2O + Trans-Oct-2-enoyl-CoA in the cytosol. 3-hydroxyacyl-CoA dehydratase (3-hydroxyoctanoyl-CoA) (EC 4.2.1.17, 4.2.1.74), encoded by BGGIACJH_00878 or BGGIACJH_04751.
- 3-Oxodecanoyl-CoA + H+ + NADH <=> (S)-3-Hydroxydecanoyl-CoA + NAD+ in the cytosol. 3-hydroxyacyl-CoA dehydrogenase (3-oxodecanoyl-CoA) (EC 1.1.1.211, 1.1.1.35), encoded by BGGIACJH_00878 or BGGIACJH_04751.
- (S)-3-Hydroxydecanoyl-CoA <=> Trans-Dec-2-enoyl-CoA + H2O in the cytosol. 3-hydroxyacyl-CoA dehydratase (3-hydroxydecanoyl-CoA) (EC 4.2.1.17, 4.2.1.74), encoded by BGGIACJH_00878 or BGGIACJH_04751.
- Decanoyl-CoA (n-C10:0CoA) + FAD <=> Trans-Dec-2-enoyl-CoA + FADH2 in the cytosol. Acyl-CoA dehydrogenase (decanoyl-CoA) (EC 1.3.99.3), encoded by BGGIACJH_03304.
- (S)-3-Hydroxydecanoyl-CoA + NAD+ => 3-Oxodecanoyl-CoA + H+ + NADH in the cytosol. 3-hydroxyacyl-CoA dehydrogenase (3-oxodecanoyl-CoA) (EC 1.1.1.211, 1.1.1.35), encoded by BGGIACJH_00878 or BGGIACJH_04751.
- FAD + Hexanoyl-CoA (n-C6:0CoA) <=> FADH2 + Trans-Hex-2-enoyl-CoA in the cytosol. Acyl-CoA dehydrogenase (hexanoyl-CoA) (EC 1.3.99.3), encoded by BGGIACJH_03304.
- (S)-3-Hydroxyhexanoyl-CoA <=> H2O + Trans-Hex-2-enoyl-CoA in the cytosol. 3-hydroxyacyl-CoA dehydratase (3-hydroxyhexanoyl-CoA) (EC 4.2.1.17, 4.2.1.74), encoded by BGGIACJH_00878 or BGGIACJH_04751.
- 3-Oxooctanoyl-CoA + H+ + NADH <=> (S)-3-Hydroxyoctanoyl-CoA + NAD+ in the cytosol. 3-hydroxyacyl-CoA dehydrogenase (3-oxooctanoyl-CoA) (EC 1.1.1.211, 1.1.1.35), encoded by BGGIACJH_00878 or BGGIACJH_04751.
- (S)-3-Hydroxyoctanoyl-CoA + NAD+ => 3-Oxooctanoyl-CoA + H+ + NADH in the cytosol. 3-hydroxyacyl-CoA dehydrogenase (3-oxooctanoyl-CoA) (EC 1.1.1.211, 1.1.1.35), encoded by BGGIACJH_00878 or BGGIACJH_04751.
- Butanoyl-CoA + FAD => Crotonoyl-CoA + FADH2 in the cytosol. Acyl-CoA dehydrogenase (butanoyl-CoA) (EC 1.3.3.6, 1.3.8.1, 1.3.8.7, 1.3.99.-, 1.3.99.3), encoded by BGGIACJH_03304.
- 3-Oxohexanoyl-CoA + H+ + NADH <=> (S)-3-Hydroxyhexanoyl-CoA + NAD+ in the cytosol. 3-hydroxyacyl-CoA dehydrogenase (3-oxohexanoyl-CoA) (EC 1.1.1.211, 1.1.1.35), encoded by BGGIACJH_00878 or BGGIACJH_04751.
- (S)-3-Hydroxyhexanoyl-CoA + NAD+ => 3-Oxohexanoyl-CoA + H+ + NADH in the cytosol. 3-hydroxyacyl-CoA dehydrogenase (3-oxohexanoyl-CoA) (EC 1.1.1.211, 1.1.1.35), encoded by BGGIACJH_00878 or BGGIACJH_04751.
- 3-Oxooctadecanoyl-CoA + H+ + NADH <=> (S)-3-Hydroxyoctadecanoyl-CoA + NAD+ in the cytosol. 3-hydroxyacyl-CoA dehydrogenase (3-oxooctadecanoyl-CoA), peroxisomal (EC 1.1.1.35), encoded by BGGIACJH_00878 or BGGIACJH_04751.
- (S)-3-Hydroxyoctadecanoyl-CoA + NAD+ => 3-Oxooctadecanoyl-CoA + H+ + NADH in the cytosol. 3-hydroxyacyl-CoA dehydrogenase (3-oxooctadecanoyl-CoA) (EC 1.1.1.35), encoded by BGGIACJH_00878 or BGGIACJH_04751.